Sulfur cycle - Brevundimonas staleyi
KEGG pathway bsta01320
Organism: Brevundimonas staleyi (Prokaryotes > Bacteria > Alphaproteobacteria > Brevundimonas)
Derived from the reference map by orthology, which does not show that the pathway is active here.
Class: Pathway map

[Assimilatory sulfate reduction, sulfate => H2S (module M00176, complete in this genome)]
Step 1: Sulfate => Adenylyl sulfate. ATP + Sulfate <=> Diphosphate + Adenylyl sulfate (R00529, EC 2.7.7.4). Catalysed by bifunctional enzyme CysN/CysC: cysN (ACETK8_05360), cysC (ACETK8_14505); sulfate adenylyltransferase subunit 2: cysD (ACETK8_05355), cysD (ACETK8_14510).
Step 2: Adenylyl sulfate => 3'-Phosphoadenylyl sulfate. ATP + Adenylyl sulfate <=> ADP + 3'-Phosphoadenylyl sulfate (R00509, EC 2.7.1.25). Catalysed by bifunctional enzyme CysN/CysC: cysN, cysC.
Step 3: 3'-Phosphoadenylyl sulfate => Sulfite. Thioredoxin + 3'-Phosphoadenylyl sulfate <=> Thioredoxin disulfide + Sulfite + Adenosine 3',5'-bisphosphate (R02021, EC 1.8.4.8). Catalysed by phosphoadenosine phosphosulfate reductase: ACETK8_14535.
Step 4: Sulfite => Hydrogen sulfide. Hydrogen sulfide + 3 NADP+ + 3 H2O <=> Sulfite + 3 NADPH + 3 H+ (R00858, EC 1.8.1.2). Catalysed by sulfite reductase (NADPH) flavoprotein alpha-component: ACETK8_15210; sulfite reductase (NADPH) hemoprotein beta-component: ACETK8_14530.

[Further reactions]
Thiosulfate => Tetrathionate. 2 Thiosulfate + 2 Ferricytochrome c <=> Tetrathionate + 2 Ferrocytochrome c (R00029, EC 1.8.2.2). Catalysed by thiosulfate dehydrogenase: ACETK8_13085.
Thiosulfate => Sulfate. Thiosulfate + 5 H2O + 8 Ferricytochrome c <=> 2 Sulfate + 8 Ferrocytochrome c + 10 H+ (R10151). Catalysed by S-sulfosulfanyl-L-cysteine sulfohydrolase: ACETK8_12960.

[Modules complete in this genome]
Cysteine biosynthesis, serine => cysteine (M00021)
Assimilatory sulfate reduction, sulfate => H2S (M00176)
